Glycerophospholipid metabolism in Acinetobacter baumannii strain 470.1295
Subsystem of iCN718 strain model 470.1295, a genome-scale metabolic model of Acinetobacter baumannii strain 470.1295. It holds 24 reactions and 29 genes.

1. Glycerophosphodiester phosphodiesterase (Glycerophosphocholine), EC 3.1.4.2, 3.1.4.46
   Sn-Glycero-3-phosphocholine + H2O => Choline C5H14NO + Glycerol 3-phosphate + H+  (cytosol)
   Genes: ABAYE0604 or ABAYE0826

2. Glycerol-3-phosphate dehydrogenase (NADP), EC 1.1.1.94
   Glycerol 3-phosphate + NADP+ => Dihydroxyacetone phosphate + H+ + NADPH  (cytosol)
   Genes: ABAYE1223

3. Glycerol-3-phosphate dehydrogenase (menaquinone-8)
   Glycerol 3-phosphate + Menaquinone 8 <=> Dihydroxyacetone phosphate + Menaquinol 8  (cytosol)
   Genes: ABAYE0817

4. Glycerol 3 phosphate dehydrogenase  menaquinone 7
   Glycerol 3-phosphate + Menaquinone 7 C46H64O2 <=> Dihydroxyacetone phosphate + Menaquinol 7 C46H66O2  (cytosol)
   Genes: ABAYE0817

5. Glycerol 3 phosphate dehydrogenase  NAD, EC 1.1.1.8, 1.1.1.94
   Dihydroxyacetone phosphate + H+ + NADH => Glycerol 3-phosphate + NAD+  (cytosol)
   Genes: ABAYE1223

6. Glycerol-3-phosphate dehydrogenase (ubiquinone-8)
   Glycerol 3-phosphate + Ubiquinone-8 => Dihydroxyacetone phosphate + Ubiquinol-8  (cytosol)
   Genes: ABAYE0817

7. Phosphatidylglycerol synthase (n-C16:0), EC 2.7.8.5
   CDP-1,2-dihexadecanoylglycerol + Glycerol 3-phosphate <=> CMP C9H12N3O8P + H+ + Phosphatidylglycerophosphate (dihexadecanoyl, n-C16:0)  (cytosol)
   Genes: ABAYE3463

8. Phosphatidylserine syntase (n-C16:0), EC 2.7.8.8
   CDP-1,2-dihexadecanoylglycerol + L-Serine <=> CMP C9H12N3O8P + H+ + Phosphatidylserine (dihexadecanoyl, n-C16:0)  (cytosol)
   Genes: ABAYE0470

9. CLS
   CDP-1,2-dihexadecanoylglycerol + Phosphatidylglycerol (dihexadecanoyl, n-C16:0) <=> Cardiolipin (tetrahexadecanoyl, n-C16:0) + CMP C9H12N3O8P  (cytosol)

10. Phosphatidylserine decarboxylase (n-C16:0), EC 4.1.1.65
   H+ + Phosphatidylserine (dihexadecanoyl, n-C16:0) => CO2 + Phosphatidylethanolamine (dihexadecanoyl, n-C16:0)  (cytosol)
   Genes: ABAYE0104

11. PEPHL
   Phosphatidylethanolamine (dihexadecanoyl, n-C16:0) <=> 2-Acyl-sn-glycero-3-phosphoethanolamine (n-C16:0) + 0.041 Beta hydroxy dodecanoic acid + 0.015 Decanoic acid + 0.048 Dodecanoic acid + 0.017 Heptadecanoic acid + 0.016 Heptadecenoic acid + 0.281 Hexadecanoic acid + 0.192 Hexadecenoic acid + 0.008 Octadecanoic acid + 0.375 Octadecenoic acid + 0.003 Pentadecanoic acid + 0.003 Tetradecanoic acid  (cytosol)
   Genes: ABAYE1646

12. G3POACTF
   0.041 Beta hydroxy dodecanoic acid + 0.015 Decanoyl acyl carrier protein + 0.048 Dodecanoyl-ACP + Glycerol 3-phosphate + 0.017 Heptadecanoyl-ACP + 0.016 Heptadecenoyl-ACP + 0.281 Hexanoyl acyl carrier protein + 0.192 Hexadecenoyl-ACP + 0.008 Octanoyl acyl carrier protein + 0.375 Octadecenoyl-ACP + 0.003 Pentadecanoyl-ACP + 0.003 Tetradecanoyl-ACP <=> 0.958 Acyl carrier protein + 1-acyl-sn-glycerol 3-phosphate  (cytosol)
   Genes: ABAYE0397

13. AGLPACTF
   1-acyl-sn-glycerol 3-phosphate + 0.041 Beta hydroxy dodecanoic acid + 0.015 Decanoyl acyl carrier protein + 0.048 Dodecanoyl-ACP + 0.017 Heptadecanoyl-ACP + 0.016 Heptadecenoyl-ACP + 0.281 Hexanoyl acyl carrier protein + 0.192 Hexadecenoyl-ACP + 0.008 Octanoyl acyl carrier protein + 0.375 Octadecenoyl-ACP + 0.003 Pentadecanoyl-ACP + 0.003 Tetradecanoyl-ACP <=> 0.958 Acyl carrier protein + 0.958 1,2-dihexadecanoyl-sn-glycerol 3-phosphate  (cytosol)
   Genes: ABAYE0497

14. CDP-diacylglycerol synthetase (n-C16:0), EC 2.7.7.41
   CTP C9H12N3O14P3 + H+ + 1,2-dihexadecanoyl-sn-glycerol 3-phosphate <=> CDP-1,2-dihexadecanoylglycerol + Diphosphate  (cytosol)
   Genes: ABAYE1580

15. PLCE
   Phosphatidylethanolamine (dihexadecanoyl, n-C16:0) <=> 1,2-Diacyl-sn-glycerol (dihexadecanoyl, n-C16:0) + Ethanolamine phosphate  (cytosol)
   Genes: ABAYE1520 or ABAYE3825

16. Diacylglycerol kinase (n-C16:0), EC 2.7.1.107
   1,2-Diacyl-sn-glycerol (dihexadecanoyl, n-C16:0) + ATP C10H12N5O13P3 => ADP C10H12N5O10P2 + H+ + 1,2-dihexadecanoyl-sn-glycerol 3-phosphate  (cytosol)
   Genes: ABAYE0824

17. PLCC
   Phosphatidylcholine(16:0/16:0) <=> 1,2-Diacyl-sn-glycerol (dihexadecanoyl, n-C16:0) + Choline phosphate  (cytosol)
   Genes: ABAYE1520 or ABAYE3825

18. PLCG
   Phosphatidylglycerol (dihexadecanoyl, n-C16:0) <=> 1,2-Diacyl-sn-glycerol (dihexadecanoyl, n-C16:0) + Glycerol 3-phosphate  (cytosol)
   Genes: ABAYE1520 or ABAYE3825

19. ACTF
   Acetyl-CoA + Glycerol 3-phosphate => 2-acyl-sn-glycerol 3-phosphate + CoA  (cytosol)
   Genes: ABAYE0497 or ABAYE0625 or ABAYE1513 or ABAYE1675 or ABAYE1715 or ABAYE2153 or ABAYE2367 or ABAYE2457 or ABAYE2483 or ABAYE3572 or ABAYE3588 or ABAYE3697

20. PSPHL
   Phosphatidylserine (dihexadecanoyl, n-C16:0) => 2-acyl-sn-glycero-3-phosphoserine + 0.041 Beta hydroxy dodecanoic acid + 0.015 Decanoic acid + 0.048 Dodecanoic acid + 0.017 Heptadecanoic acid + 0.016 Heptadecenoic acid + 0.281 Hexadecanoic acid + 0.192 Hexadecenoic acid + 0.008 Octadecanoic acid + 0.375 Octadecenoic acid + 0.003 Pentadecanoic acid + 0.003 Tetradecanoic acid  (cytosol)
   Genes: ABAYE1646

21. Phosphatidylglycerol phosphate phosphatase (n-C16:0), EC 3.1.3.27
   H2O + Phosphatidylglycerophosphate (dihexadecanoyl, n-C16:0) => Phosphatidylglycerol (dihexadecanoyl, n-C16:0) + Phosphate  (cytosol)
   Genes: ABAYE0749 or ABAYE3269

22. Glycerophosphodiester phosphodiesterase (Glycerophosphoethanolamine), EC 3.1.4.2, 3.1.4.46
   Sn-Glycero-3-phosphoethanolamine + H2O => Ethanolamine + Glycerol 3-phosphate + H+  (cytosol)
   Genes: ABAYE0604 or ABAYE0826

23. Ethanolamine ammonia-lyase, EC 4.3.1.7
   Ethanolamine => Acetaldehyde + Ammonium  (cytosol)
   Genes: ABAYE1457 and ABAYE1458

24. PCPHL
   Phosphatidylcholine(16:0/16:0) => 2-acyl-sn-glycero-3-phosphatidylcholine + 0.041 Beta hydroxy dodecanoic acid + 0.015 Decanoic acid + 0.048 Dodecanoic acid + 0.017 Heptadecanoic acid + 0.016 Heptadecenoic acid + 0.281 Hexadecanoic acid + 0.192 Hexadecenoic acid + 0.008 Octadecanoic acid + 0.375 Octadecenoic acid + 0.003 Pentadecanoic acid + 0.003 Tetradecanoic acid  (cytosol)
   Genes: ABAYE1646

Genes: ABAYE1223, ABAYE0817, ABAYE0824, ABAYE0604, ABAYE0826, ABAYE1580, ABAYE0470, ABAYE0104, ABAYE3463, ABAYE0749, ABAYE3269, ABAYE1457, ABAYE1458, ABAYE0497, ABAYE0625, ABAYE1513, ABAYE1675, ABAYE1715, ABAYE2153, ABAYE2367, ABAYE2457, ABAYE2483, ABAYE3572, ABAYE3588, ABAYE3697, ABAYE0397, ABAYE1646, ABAYE1520, ABAYE3825